Cardiolipin Biosynthesis CL(10:0/15:0/i-16:0/i-21:0) (SMP0178050)

Organism: Homo sapiens
Category: Metabolic

Description
Cardiolipin (CL) is an important component of the inner mitochondrial membrane where it constitutes about 20% of the total lipid composition. It is essential for the optimal function of numerous enzymes that are involved in mitochondrial energy metabolism (Wikipedia). Cardiolipin biosynthesis occurs mainly in the mitochondria, but there also exists an alternative synthesis route for CDP-diacylglycerol that takes place in the endoplasmic reticulum. This second route may supplement this pathway. All membrane-localized enzymes are coloured dark green in the image. First, dihydroxyacetone phosphate (or glycerone phosphate) from glycolysis is used by the cytosolic enzyme glycerol-3-phosphate dehydrogenase [NAD(+)] to synthesize sn-glycerol 3-phosphate. Second, the mitochondrial outer membrane enzyme glycerol-3-phosphate acyltransferase esterifies an acyl-group to the sn-1 position of sn-glycerol 3-phosphate to form 1-acyl-sn-glycerol 3-phosphate (lysophosphatidic acid or LPA). Third, the enzyme 1-acyl-sn-glycerol-3-phosphate acyltransferase converts LPA into phosphatidic acid (PA or 1,2-diacyl-sn-glycerol 3-phosphate) by esterifying an acyl-group to the sn-2 position of the glycerol backbone. PA is then transferred to the inner mitochondrial membrane to continue cardiolipin synthesis. Fourth, magnesium-dependent phosphatidate cytidylyltransferase catalyzes the conversion of PA into CDP-diacylglycerol. Fifth, CDP-diacylglycerol--glycerol-3-phosphate 3-phosphatidyltransferase synthesizes phosphatidylglycerophosphate (PGP). Sixth, phosphatidylglycerophosphatase and protein-tyrosine phosphatase dephosphorylates PGP to form phosphatidylglycerol (PG). Last, cardiolipin synthase catalyzes the synthesis of cardiolipin by transferring a phosphatidyl group from a second CDP-diacylglycerol to PG. It requires a divalent metal cation cofactor.

Proteins
Glycerol-3-phosphate dehydrogenase [NAD(+)], cytoplasmic (GPD1, P21695); 1-Acyl-sn-glycerol-3-phosphate acyltransferase epsilon (AGPAT5, Q9NUQ2); Phosphatidate cytidylyltransferase 2 (CDS2, O95674); CDP-diacylglycerol--glycerol-3-phosphate 3-phosphatidyltransferase, mitochondrial (PGS1, Q32NB8); Phosphatidylglycerophosphatase and protein-tyrosine phosphatase 1 (PTPMT1, Q8WUK0); Cardiolipin synthase (CRLS1, Q9UJA2); Glycerol-3-phosphate acyltransferase

Genes in the diagram
GPAM

Metabolites
CDP-DG(10:0/15:0); CDP-DG(i-16:0/i-21:0); Coenzyme A; Cytidine monophosphate; Cytidine triphosphate; Decanoyl-CoA; Dihydroxyacetone phosphate; Glycerol 3-phosphate; Hydrogen Ion; LysoPA(10:0/0:0); NAD; NADH; PA(10:0/15:0); Pentadecanoyl-CoA; PG(16:0/16:0); PGP(10:0/15:0); Phosphate; Pyrophosphate; Water

Reactions among these elements
1. Dihydroxyacetone phosphate + NADH => Glycerol 3-phosphate + NAD; enzyme: Glycerol-3-phosphate dehydrogenase [NAD(+)], cytoplasmic (GPD1)
2. Decanoyl-CoA + Glycerol 3-phosphate => Coenzyme A + LysoPA(10:0/0:0); enzyme: Glycerol-3-phosphate acyltransferase (GPAM), glycerol-3-phosphate acyltransferase
3. LysoPA(10:0/0:0) + Pentadecanoyl-CoA => Coenzyme A + PA(10:0/15:0); enzyme: 1-Acyl-sn-glycerol-3-phosphate acyltransferase epsilon

References
PMID 16678169, PMID 21173190, PMID 22409430, PMID 18238778, PMID 24549054, PMID 7772607, PMID 14702039, PMID 17974005